Glycerophospholipid metabolism in Bacillus subtilis subsp subtilis str BAB 1 (part 1 of 2)
Subsystem of AGORA2 Bacillus subtilis subsp subtilis str BAB 1, a genome-scale metabolic model of Bacillus subtilis subsp subtilis str BAB 1, version 2.01. It holds 180 reactions and 29 genes.

1. 14-methyl-hexa-decanoyl-ACP[acyl-carrier-protein] transferase (AIHPDCOATA), EC 2.3.1.180
   14-methyl-hexa-decanoyl-ACP + CoA <=> acyl carrier protein + fa12coa,Anteiso-C17:0 CoA Anteisoheptadecanoyl-CoA  (cytosol)
   Genes: I653_RS08235 or I653_RS08845 or I653_RS08840 or I653_RS08835

2. 2-methylbutanoyl-CoA[acyl-carrier-protein] transferase (2MBCOATA), EC 2.3.1.180
   2-methylbutanoyl-CoA(4-) + acyl carrier protein <=> 2-methylbutanoyl-ACP,2-methylbutyryl-ACP + CoA  (cytosol)
   Genes: I653_RS08835 or I653_RS08840 or I653_RS08845 or I653_RS08235

3. 12-methyl-tetra-decanoyl-ACP[acyl-carrier-protein] transferase (AIPDCOATA), EC 2.3.1.180
   12-methyl-tetra-decanoyl-ACP + CoA <=> acyl carrier protein + fa4coa,Anteiso-C15:0 CoA Anteisopentadecanoyl-CoA  (cytosol)
   Genes: I653_RS08835 or I653_RS08235 or I653_RS08845 or I653_RS08840

4. 2-methylpropionyl-CoA[acyl-carrier-protein] transferase (IBCOATA), EC 2.3.1.180
   acyl carrier protein + isobutyryl-CoA(4-) <=> 2-methylpropionyl-ACP,isobutyryl-ACP + CoA  (cytosol)
   Genes: I653_RS08835 or I653_RS08840 or I653_RS08845 or I653_RS08235

5. 14-methyl-pentadecanoyl-ACP[acyl-carrier-protein] transferase (IHDCOATA), EC 2.3.1.180
   14-methyl-pentadecanoyl-ACP + CoA <=> acyl carrier protein + fa6coa,Iso-C16:0 CoA Isohexadecanoyl-CoA  (cytosol)
   Genes: I653_RS08845 or I653_RS08840 or I653_RS08235 or I653_RS08835

6. 15-methyl-hexa-decanoyl-ACP[acyl-carrier-protein] transferase (IHPDCOATA), EC 2.3.1.180
   15-methyl-hexa-decanoyl-ACP + CoA <=> acyl carrier protein + fa11coa, Iso-C17:0 CoA Isoheptadecanoyl-CoA  (cytosol)
   Genes: I653_RS08845 or I653_RS08840 or I653_RS08235 or I653_RS08835

7. 13-methyl-tetra-decanoyl-ACP[acyl-carrier-protein] transferase (IPDCOATA), EC 2.3.1.180
   13-methyl-tetra-decanoyl-ACP + CoA <=> acyl carrier protein + fa3coa,Iso-C15:0 CoA Isopentadecanoyl-CoA  (cytosol)
   Genes: I653_RS08845 or I653_RS08235 or I653_RS08840 or I653_RS08835

8. 12-methyl-tridecanoyl-ACP[acyl-carrier-protein] transferase (ITDCOATA), EC 2.3.1.180
   12-methyl-tridecanoyl-ACP + CoA <=> acyl carrier protein + fa1coa,Iso-C14:0 CoA Isotetradecanoyl-CoA  (cytosol)
   Genes: I653_RS08835 or I653_RS08840 or I653_RS08845 or I653_RS08235

9. 3-methylbutanoyl-CoA[acyl-carrier-protein] transferase (IVCOATA), EC 2.3.1.180
   acyl carrier protein + Isovaleryl-CoA <=> 3-methylbutanoyl-ACP,isovaleryl-ACP + CoA  (cytosol)
   Genes: I653_RS08845 or I653_RS08235 or I653_RS08840 or I653_RS08835

10. hexadecanoyl-ACP[acyl-carrier-protein] transferase (PMTCOATA), EC 2.3.1.180
   CoA + Palmitoyl-ACP (n-C16:0ACP) <=> acyl carrier protein + Palmitoyl-CoA (n-C16:0CoA)  (cytosol)
   Genes: I653_RS08840 or I653_RS08845 or I653_RS08235 or I653_RS08835

11. stearyl-ACP[acyl-carrier-protein] transferase (STCOATA), EC 2.3.1.180
   CoA + Octadecanoyl-ACP (n-C18:0ACP) <=> acyl carrier protein + Stearoyl-CoA (n-C18:0CoA)  (cytosol)
   Genes: I653_RS08835 or I653_RS08840 or I653_RS08845 or I653_RS08235

12. tetradecanoyl-ACP[acyl-carrier-protein] transferase (TDCOATA), EC 2.3.1.180
   CoA + Myristoyl-ACP (n-C14:0ACP) <=> acyl carrier protein + Tetradecanoyl-CoA (n-C14:0CoA)  (cytosol)
   Genes: I653_RS08235 or I653_RS08845 or I653_RS08840 or I653_RS08835

13. myristoyl-1-acylglycerol-3-phosphate O-acyltransferase (ACOAAGPAT140), EC 2.3.1.51
   1-tetradecanoyl-sn-glycerol 3-phosphate + Tetradecanoyl-CoA (n-C14:0CoA) => CoA + 1,2-ditetradecanoyl-sn-glycerol 3-phosphate  (cytosol)
   Genes: I653_RS05020

14. CDP-diacylglycerol synthetase (n-C14:0) (DASYN140), EC 2.7.7.41
   CTP + H+ + 1,2-ditetradecanoyl-sn-glycerol 3-phosphate => CDP-1,2-ditetradecanoylglycerol + Diphosphate  (cytosol)
   Genes: I653_RS08560

15. Phosphatidylglycerol synthase (n-C14:0) (PGSA140), EC 2.7.8.5
   CDP-1,2-ditetradecanoylglycerol + Glycerol 3-phosphate => CMP + H+ + Phosphatidylglycerophosphate (ditetradecanoyl, n-C14:0)  (cytosol)
   Genes: I653_RS08740

16. Phosphatidylserine syntase (n-C14:0) (PSSA140), EC 2.7.8.8
   CDP-1,2-ditetradecanoylglycerol + L-serine => CMP + H+ + phosphatidylserine (ditetradecanoyl, n-C14:0)  (cytosol)
   Genes: I653_RS01305

17. Phosphatidylserine decarboxylase (n-C14:0) (PSD140), EC 4.1.1.65
   H+ + phosphatidylserine (ditetradecanoyl, n-C14:0) => CO2 + phosphatidylethanolamine (ditetradecanoyl, n-C14:0)  (cytosol)
   Genes: I653_RS01315

18. stearoyl-1-acylglycerol-3-phosphate O-acyltransferase (ACOAAGPAT180), EC 2.3.1.51
   1-octadecanoyl-sn-glycerol 3-phosphate + Stearoyl-CoA (n-C18:0CoA) => CoA + 1,2-dioctadecanoyl-sn-glycerol 3-phosphate  (cytosol)
   Genes: I653_RS05020

19. CDP-diacylglycerol synthetase (n-C18:0) (DASYN180), EC 2.7.7.41
   CTP + H+ + 1,2-dioctadecanoyl-sn-glycerol 3-phosphate => CDP-1,2-dioctadecanoylglycerol + Diphosphate  (cytosol)
   Genes: I653_RS08560

20. Phosphatidylglycerol synthase (n-C18:0) (PGSA180), EC 2.7.8.5
   CDP-1,2-dioctadecanoylglycerol + Glycerol 3-phosphate => CMP + H+ + Phosphatidylglycerophosphate (dioctadecanoyl, n-C18:0)  (cytosol)
   Genes: I653_RS08740

21. phosphatidylglycerol phosphate phosphatase (n-C18:0) (PGPP180), EC 3.1.3.27
   H2O + Phosphatidylglycerophosphate (dioctadecanoyl, n-C18:0) => Phosphatidylglycerol (dioctadecanoyl, n-C18:0) + phosphate  (cytosol)

22. stearoyl-cardiolipin synthase (CLPNS180), EC 2.7.8.-
   2 Phosphatidylglycerol (dioctadecanoyl, n-C18:0) <=> cardiolipin (tetraoctadecanoyl, n-C18:0) + Glycerol  (cytosol)
   Genes: I653_RS18010 or I653_RS17985 or I653_RS17675

23. myristoyl-cardiolipin synthase (CLPNS140), EC 2.7.8.-
   2 Phosphatidylglycerol (ditetradecanoyl, n-C14:0) <=> cardiolipin (tetratetradecanoyl, n-C14:0) + Glycerol  (cytosol)
   Genes: I653_RS18010 or I653_RS17985 or I653_RS17675

24. palmitoyl-cardiolipin synthase (CLPNS160), EC 2.7.8.-
   2 Phosphatidylglycerol (dihexadecanoyl, n-C16:0) <=> cardiolipin (tetrahexadecanoyl, n-C16:0) + Glycerol  (cytosol)
   Genes: I653_RS18010 or I653_RS17985 or I653_RS17675

25. anteisopentadecanoyl-cardiolipin synthase (CLPNSAI15), EC 2.7.8.-
   2 Phosphatidylglycerol (12-methyl-tetradecanoyl, anteiso-C15) <=> cardiolipin (12-methyl-tetradecanoyl, anteiso-C15) + Glycerol  (cytosol)
   Genes: I653_RS17985 or I653_RS17675 or I653_RS18010

26. anteisoheptadecanoyl-cardiolipin synthase (CLPNSAI17), EC 2.7.8.-
   2 Phosphatidylglycerol (14-methyl-hexadecanoyl, anteiso-C17) <=> cardiolipin (14-methyl-hexadecanoyl, anteiso-C17) + Glycerol  (cytosol)
   Genes: I653_RS17675 or I653_RS17985 or I653_RS18010

27. isotetradecanoyl-cardiolipin synthase (CLPNSI14), EC 2.7.8.-
   2 Phosphatidylglycerol (12-methyltridecanoyl, iso-C14) <=> cardiolipin (12-methyl-tridecanoyl, iso-C14) + Glycerol  (cytosol)
   Genes: I653_RS18010 or I653_RS17985 or I653_RS17675

28. isopentadecanoyl-cardiolipin synthase (CLPNSI15), EC 2.7.8.-
   2 Phosphatidylglycerol (13-methyltetradecanoyl, iso-C15) <=> cardiolipin (13-methyl-tetradecanoyl, iso-C15) + Glycerol  (cytosol)
   Genes: I653_RS18010 or I653_RS17985 or I653_RS17675

29. isohexadecanoyl-cardiolipin synthase (CLPNSI16), EC 2.7.8.-
   2 Phosphatidylglycerol (14-methylpentadecanoyl, iso-C16) <=> cardiolipin (14-methyl-pentadecanoyl, iso-C16) + Glycerol  (cytosol)
   Genes: I653_RS17675 or I653_RS17985 or I653_RS18010

30. isoheptadecanoyl-cardiolipin synthase (CLPNSI17), EC 2.7.8.-
   2 Phosphatidylglycerol (15-methyl-hexadecanoyl, iso-C17) <=> cardiolipin (15-methyl-hexadecanoyl, iso-C17) + Glycerol  (cytosol)
   Genes: I653_RS17985 or I653_RS17675 or I653_RS18010

31. Glycerol Kinase (GLYK), EC 2.7.1.30
   ATP + Glycerol => ADP + Glycerol 3-phosphate + H+  (cytosol)
   Genes: I653_RS04890

32. glycerol-3-phosphate acyltransferase (C12:0) (G3PAT120), EC 2.3.1.15
   Dodecanoyl-ACP (n-C12:0ACP) + Glycerol 3-phosphate => 1-acyl-sn-glycerol 3-phosphate(2-) + acyl carrier protein  (cytosol)
   Genes: I653_RS08230 and I653_RS09395

33. 1-tetradecanoyl-sn-glycerol 3-phosphate O-acyltransferase (n-C12:0) (AGPAT120), EC 2.3.1.51
   1-acyl-sn-glycerol 3-phosphate(2-) + Dodecanoyl-ACP (n-C12:0ACP) => acyl carrier protein + 1,2-didodecanoyl-sn-glycerol 3-phosphate  (cytosol)
   Genes: I653_RS05020

34. CDP-diacylglycerol synthetase (n-C12:0) (DASYN120), EC 2.7.7.41
   CTP + H+ + 1,2-didodecanoyl-sn-glycerol 3-phosphate => CDP-1,2-didodecanoylglycerol + Diphosphate  (cytosol)
   Genes: I653_RS08560

35. Phosphatidylglycerol synthase (n-C12:0) (PGSA120), EC 2.7.8.5
   CDP-1,2-didodecanoylglycerol + Glycerol 3-phosphate => CMP + H+ + Phosphatidylglycerophosphate (didodecanoyl, n-C12:0)  (cytosol)
   Genes: I653_RS08740

36. Phosphatidylserine syntase (n-C12:0) (PSSA120), EC 2.7.8.8
   CDP-1,2-didodecanoylglycerol + L-serine => CMP + H+ + phosphatidylserine (didodecanoyl, n-C12:0)  (cytosol)
   Genes: I653_RS01305

37. Phosphatidylserine decarboxylase (n-C12:0) (PSD120), EC 4.1.1.65
   H+ + phosphatidylserine (didodecanoyl, n-C12:0) => CO2 + phosphatidylethanolamine (didodecanoyl, n-C12:0)  (cytosol)
   Genes: I653_RS01315

38. Lysophospholipase L1 (2-acylglycerophosphotidate, n-C12:0) (LPLIPAL1A120), EC 3.1.1.5
   1-acyl-sn-glycerol 3-phosphate(2-) + H2O => laurate + Glycerol 3-phosphate + H+  (cytosol)
   Genes: I653_RS14390

39. glycerol-3-phosphate acyltransferase (C14:0) (G3PAT140), EC 2.3.1.15
   Glycerol 3-phosphate + Myristoyl-ACP (n-C14:0ACP) => 1-tetradecanoyl-sn-glycerol 3-phosphate + acyl carrier protein  (cytosol)
   Genes: I653_RS09395 and I653_RS08230

40. 1-tetradecanoyl-sn-glycerol 3-phosphate O-acyltransferase (n-C14:0) (AGPAT140), EC 2.3.1.51
   1-tetradecanoyl-sn-glycerol 3-phosphate + Myristoyl-ACP (n-C14:0ACP) => acyl carrier protein + 1,2-ditetradecanoyl-sn-glycerol 3-phosphate  (cytosol)
   Genes: I653_RS05020

41. Lysophospholipase L1 (2-acylglycerophosphotidate, n-C14:0) (LPLIPAL1A140), EC 3.1.1.5
   1-tetradecanoyl-sn-glycerol 3-phosphate + H2O => Glycerol 3-phosphate + H+ + tetradecanoate (n-C14:0)  (cytosol)
   Genes: I653_RS14390

42. glycerol-3-phosphate acyltransferase (C14:1) (G3PAT141), EC 2.3.1.15
   Glycerol 3-phosphate + cis-tetradec-7-enoyl-[acyl-carrier protein] (n-C14:1) => 1-tetradec-7-enoyl-sn-glycerol 3-phosphate + acyl carrier protein  (cytosol)
   Genes: I653_RS08230 and I653_RS09395

43. 1-tetradec-7-enoyl-sn-glycerol 3-phosphate O-acyltransferase (n-C14:1) (AGPAT141), EC 2.3.1.51
   1-tetradec-7-enoyl-sn-glycerol 3-phosphate + cis-tetradec-7-enoyl-[acyl-carrier protein] (n-C14:1) => acyl carrier protein + 1,2-ditetradec-7-enoyl-sn-glycerol 3-phosphate  (cytosol)
   Genes: I653_RS05020

44. CDP-diacylglycerol synthetase (n-C14:1) (DASYN141), EC 2.7.7.41
   CTP + H+ + 1,2-ditetradec-7-enoyl-sn-glycerol 3-phosphate => CDP-1,2-ditetradec-7-enoylglycerol + Diphosphate  (cytosol)
   Genes: I653_RS08560

45. Phosphatidylglycerol synthase (n-C14:1) (PGSA141), EC 2.7.8.5
   CDP-1,2-ditetradec-7-enoylglycerol + Glycerol 3-phosphate => CMP + H+ + Phosphatidylglycerophosphate (ditetradec-7-enoyl, n-C14:1)  (cytosol)
   Genes: I653_RS08740

46. Phosphatidylserine syntase (n-C14:1) (PSSA141), EC 2.7.8.8
   CDP-1,2-ditetradec-7-enoylglycerol + L-serine => CMP + H+ + phosphatidylserine (ditetradec-7-enoyl, n-C14:1)  (cytosol)
   Genes: I653_RS01305

47. Phosphatidylserine decarboxylase (n-C14:1) (PSD141), EC 4.1.1.65
   H+ + phosphatidylserine (ditetradec-7-enoyl, n-C14:1) => CO2 + phosphatidylethanolamine (ditetradec-7-enoyl, n-C14:1)  (cytosol)
   Genes: I653_RS01315

48. Lysophospholipase L1 (2-acylglycerophosphotidate, n-C14:1) (LPLIPAL1A141), EC 3.1.1.5
   1-tetradec-7-enoyl-sn-glycerol 3-phosphate + H2O => Glycerol 3-phosphate + H+ + tetradecenoate (n-C14:1)  (cytosol)
   Genes: I653_RS14390

49. glycerol-3-phosphate acyltransferase (C16:0) (G3PAT160), EC 2.3.1.15
   Glycerol 3-phosphate + Palmitoyl-ACP (n-C16:0ACP) => 1-hexadecanoyl-sn-glycerol 3-phosphate + acyl carrier protein  (cytosol)
   Genes: I653_RS08230 and I653_RS09395

50. palmitoyl-1-acylglycerol-3-phosphate O-acyltransferase (ACOAAGPAT160), EC 2.3.1.51
   1-hexadecanoyl-sn-glycerol 3-phosphate + Palmitoyl-CoA (n-C16:0CoA) => CoA + 1,2-dihexadecanoyl-sn-glycerol 3-phosphate  (cytosol)
   Genes: I653_RS05020

51. CDP-diacylglycerol synthetase (n-C16:0) (DASYN160), EC 2.7.7.41
   CTP + H+ + 1,2-dihexadecanoyl-sn-glycerol 3-phosphate => CDP-1,2-dihexadecanoylglycerol + Diphosphate  (cytosol)
   Genes: I653_RS08560

52. Phosphatidylglycerol synthase (n-C16:0) (PGSA160), EC 2.7.8.5
   CDP-1,2-dihexadecanoylglycerol + Glycerol 3-phosphate => CMP + H+ + Phosphatidylglycerophosphate (dihexadecanoyl, n-C16:0)  (cytosol)
   Genes: I653_RS08740

53. Phosphatidylserine syntase (n-C16:0) (PSSA160), EC 2.7.8.8
   CDP-1,2-dihexadecanoylglycerol + L-serine => CMP + H+ + phosphatidylserine (dihexadecanoyl, n-C16:0)  (cytosol)
   Genes: I653_RS01305

54. Phosphatidylserine decarboxylase (n-C16:0) (PSD160), EC 4.1.1.65
   H+ + phosphatidylserine (dihexadecanoyl, n-C16:0) => CO2 + phosphatidylethanolamine (dihexadecanoyl, n-C16:0)  (cytosol)
   Genes: I653_RS01315

55. 1-hexadecanoyl-sn-glycerol 3-phosphate O-acyltransferase (n-C16:0) (AGPAT160), EC 2.3.1.51
   1-hexadecanoyl-sn-glycerol 3-phosphate + Palmitoyl-ACP (n-C16:0ACP) => acyl carrier protein + 1,2-dihexadecanoyl-sn-glycerol 3-phosphate  (cytosol)
   Genes: I653_RS05020

56. Lysophospholipase L1 (2-acylglycerophosphotidate, n-C16:0) (LPLIPAL1A160), EC 3.1.1.5
   1-hexadecanoyl-sn-glycerol 3-phosphate + H2O => Glycerol 3-phosphate + H+ + Hexadecanoate (n-C16:0)  (cytosol)
   Genes: I653_RS14390

57. glycerol-3-phosphate acyltransferase (C16:1) (G3PAT161), EC 2.3.1.15
   Glycerol 3-phosphate + cis-hexadec-9-enoyl-[acyl-carrier protein] (n-C16:1) => 1-hexadec-9-enoyl-sn-glycerol 3-phosphate + acyl carrier protein  (cytosol)
   Genes: I653_RS08230 and I653_RS09395

58. 1-hexadec-7-enoyl-sn-glycerol 3-phosphate O-acyltransferase (n-C16:1) (AGPAT161), EC 2.3.1.51
   1-hexadec-9-enoyl-sn-glycerol 3-phosphate + cis-hexadec-9-enoyl-[acyl-carrier protein] (n-C16:1) => acyl carrier protein + 1,2-dihexadec-9-enoyl-sn-glycerol 3-phosphate  (cytosol)
   Genes: I653_RS05020

59. CDP-diacylglycerol synthetase (n-C16:1) (DASYN161), EC 2.7.7.41
   CTP + H+ + 1,2-dihexadec-9-enoyl-sn-glycerol 3-phosphate => CDP-1,2-dihexadec-9-enoylglycerol + Diphosphate  (cytosol)
   Genes: I653_RS08560

60. Phosphatidylglycerol synthase (n-C16:1) (PGSA161), EC 2.7.8.5
   CDP-1,2-dihexadec-9-enoylglycerol + Glycerol 3-phosphate => CMP + H+ + Phosphatidylglycerophosphate (dihexadec-9-enoyl, n-C16:1)  (cytosol)
   Genes: I653_RS08740

61. Phosphatidylserine syntase (n-C16:1) (PSSA161), EC 2.7.8.8
   CDP-1,2-dihexadec-9-enoylglycerol + L-serine => CMP + H+ + phosphatidylserine (dihexadec-9-enoyl, n-C16:1)  (cytosol)
   Genes: I653_RS01305

62. Phosphatidylserine decarboxylase (n-C16:1) (PSD161), EC 4.1.1.65
   H+ + phosphatidylserine (dihexadec-9-enoyl, n-C16:1) => CO2 + phosphatidylethanolamine (dihexadec-9enoyl, n-C16:1)  (cytosol)
   Genes: I653_RS01315

63. Lysophospholipase L1 (2-acylglycerophosphotidate, n-C16:1) (LPLIPAL1A161), EC 3.1.1.5
   1-hexadec-9-enoyl-sn-glycerol 3-phosphate + H2O => Glycerol 3-phosphate + H+ + Hexadecenoate (n-C16:1)  (cytosol)
   Genes: I653_RS14390

64. glycerol-3-phosphate acyltransferase (C18:0) (G3PAT180), EC 2.3.1.15
   Glycerol 3-phosphate + Octadecanoyl-ACP (n-C18:0ACP) => 1-octadecanoyl-sn-glycerol 3-phosphate + acyl carrier protein  (cytosol)
   Genes: I653_RS08230 and I653_RS09395

65. 1-octadecanoyl-sn-glycerol 3-phosphate O-acyltransferase (n-C18:0) (AGPAT180), EC 2.3.1.51
   1-octadecanoyl-sn-glycerol 3-phosphate + Octadecanoyl-ACP (n-C18:0ACP) => acyl carrier protein + 1,2-dioctadecanoyl-sn-glycerol 3-phosphate  (cytosol)
   Genes: I653_RS05020

66. Lysophospholipase L1 (2-acylglycerophosphotidate, n-C18:0) (LPLIPAL1A180), EC 3.1.1.5
   1-octadecanoyl-sn-glycerol 3-phosphate + H2O => Glycerol 3-phosphate + H+ + octadecanoate (n-C18:0)  (cytosol)
   Genes: I653_RS14390

67. glycerol-3-phosphate acyltransferase (C18:1) (G3PAT181), EC 2.3.1.15
   Glycerol 3-phosphate + cis-octadec-11-enoyl-[acyl-carrier protein] (n-C18:1) => 1-octadec-11-enoyl-sn-glycerol 3-phosphate + acyl carrier protein  (cytosol)
   Genes: I653_RS09395 and I653_RS08230

68. 1-octadec-7-enoyl-sn-glycerol 3-phosphate O-acyltransferase (n-C18:1) (AGPAT181), EC 2.3.1.51
   1-octadec-11-enoyl-sn-glycerol 3-phosphate + cis-octadec-11-enoyl-[acyl-carrier protein] (n-C18:1) => acyl carrier protein + 1,2-dioctadec-11-enoyl-sn-glycerol 3-phosphate  (cytosol)
   Genes: I653_RS05020

69. CDP-diacylglycerol synthetase (n-C18:1) (DASYN181), EC 2.7.7.41
   CTP + H+ + 1,2-dioctadec-11-enoyl-sn-glycerol 3-phosphate => CDP-1,2-dioctadec-11-enoylglycerol + Diphosphate  (cytosol)
   Genes: I653_RS08560

70. Phosphatidylglycerol synthase (n-C18:1) (PGSA181), EC 2.7.8.5
   CDP-1,2-dioctadec-11-enoylglycerol + Glycerol 3-phosphate => CMP + H+ + Phosphatidylglycerophosphate (dioctadec-11-enoyl, n-C18:1)  (cytosol)
   Genes: I653_RS08740

71. Phosphatidylserine syntase (n-C18:1) (PSSA181), EC 2.7.8.8
   CDP-1,2-dioctadec-11-enoylglycerol + L-serine => CMP + H+ + phosphatidylserine (dioctadec-11-enoyl, n-C18:1)  (cytosol)
   Genes: I653_RS01305

72. Phosphatidylserine decarboxylase (n-C18:1) (PSD181), EC 4.1.1.65
   H+ + phosphatidylserine (dioctadec-11-enoyl, n-C18:1) => CO2 + phosphatidylethanolamine (dioctadec-11-enoyl, n-C18:1)  (cytosol)
   Genes: I653_RS01315

73. Lysophospholipase L1 (2-acylglycerophosphotidate, n-C18:1) (LPLIPAL1A181), EC 3.1.1.5
   1-octadec-11-enoyl-sn-glycerol 3-phosphate + H2O => Glycerol 3-phosphate + H+ + octadecenoate (n-C18:1)  (cytosol)
   Genes: I653_RS14390

74. anteisopentadecanoyl-glycerol-3-phosphate O-acyltransferase (G3PATAI15), EC 2.3.1.15
   fa4coa,Anteiso-C15:0 CoA Anteisopentadecanoyl-CoA + Glycerol 3-phosphate + H+ => 1-anteisopentadecanoyl-sn-glycerol 3-phosphate (12-methyl-tetradecanoyl, anteiso-C15) + CoA  (cytosol)
   Genes: I653_RS09395 and I653_RS08230

75. anteisopentadecanoyl-1-acylglycerol-3-phosphate O-acyltransferase (ACOAAGPATAI15), EC 2.3.1.51
   1-anteisopentadecanoyl-sn-glycerol 3-phosphate (12-methyl-tetradecanoyl, anteiso-C15) + fa4coa,Anteiso-C15:0 CoA Anteisopentadecanoyl-CoA => CoA + H+ + 1,2-dianteisopentadecanoyl-sn-glycerol 3-phosphate (12-methyl-tetradecanoyl, anteiso-C15)  (cytosol)
   Genes: I653_RS05020

76. anteisopentadecanoyl-phosphatidate cytidylyltransferase (DASYNAI15), EC 2.7.7.41
   CTP + H+ + 1,2-dianteisopentadecanoyl-sn-glycerol 3-phosphate (12-methyl-tetradecanoyl, anteiso-C15) => CDP-1,2-dianteisopentadecanoylglycerol (12-methyl-tetradecanoyl, anteiso-C15) + Diphosphate  (cytosol)
   Genes: I653_RS08560

77. anteisopentadecanoyl-CDPdiacylglycerolsn-glycerol-3-phosphate 3-phosphatidyltransferase (PGSAAI15), EC 2.7.8.5
   CDP-1,2-dianteisopentadecanoylglycerol (12-methyl-tetradecanoyl, anteiso-C15) + Glycerol 3-phosphate => CMP + H+ + Phosphatidylglycerophosphate (12-methyl-tetradecanoyl, anteiso-C15)  (cytosol)
   Genes: I653_RS08740

78. anteisopentadecanoyl-CDPdiacylglycerol-serine O-phosphatidyltransferase (PSSAAI15), EC 2.7.8.8
   CDP-1,2-dianteisopentadecanoylglycerol (12-methyl-tetradecanoyl, anteiso-C15) + L-serine => CMP + H+ + Phosphatidylserine (12-methyl-tetradecanoyl, anteiso-C15)  (cytosol)
   Genes: I653_RS01305

79. anteisopentadecanoyl-phosphatidylserine decarboxylase (PSDAI15), EC 4.1.1.65
   H+ + Phosphatidylserine (12-methyl-tetradecanoyl, anteiso-C15) => CO2 + Phosphatidylethanolamine (12-methyl-tetradecanoyl, anteiso-C15)  (cytosol)
   Genes: I653_RS01315

80. anteisoheptadecanoyl-glycerol-3-phosphate O-acyltransferase (G3PATAI17), EC 2.3.1.15
   fa12coa,Anteiso-C17:0 CoA Anteisoheptadecanoyl-CoA + Glycerol 3-phosphate => 1-anteisoheptadecanoyl-sn-glycerol 3-phosphate (14-methyl-hexadecanoyl, anteiso-C17) + CoA  (cytosol)
   Genes: I653_RS09395 and I653_RS08230

81. anteisoheptadecanoyl-1-acylglycerol-3-phosphate O-acyltransferase (ACOAAGPATAI17), EC 2.3.1.51
   1-anteisoheptadecanoyl-sn-glycerol 3-phosphate (14-methyl-hexadecanoyl, anteiso-C17) + fa12coa,Anteiso-C17:0 CoA Anteisoheptadecanoyl-CoA => CoA + 1,2-dianteisoheptadecanoyl-sn-glycerol 3-phosphate (14-methyl-hexadecanoyl, anteiso-C17)  (cytosol)
   Genes: I653_RS05020

82. anteisoheptadecanoyl-phosphatidate cytidylyltransferase (DASYNAI17), EC 2.7.7.41
   CTP + H+ + 1,2-dianteisoheptadecanoyl-sn-glycerol 3-phosphate (14-methyl-hexadecanoyl, anteiso-C17) => CDP-1,2-dianteisoheptadecanoylglycerol (14-methyl-hexadecanoyl, anteiso-C17) + Diphosphate  (cytosol)
   Genes: I653_RS08560

83. anteisoheptadecanoyl-CDPdiacylglycerolsn-glycerol-3-phosphate 3-phosphatidyltransferase (PGSAAI17), EC 2.7.8.5
   CDP-1,2-dianteisoheptadecanoylglycerol (14-methyl-hexadecanoyl, anteiso-C17) + Glycerol 3-phosphate => CMP + H+ + Phosphatidylglycerophosphate (14-methyl-hexadecanoyl, anteiso-C17)  (cytosol)
   Genes: I653_RS08740

84. anteisoheptadecanoyl-Phosphatidylglycerophosphate phosphohydrolase (PGPPAI17), EC 3.1.3.27
   H2O + Phosphatidylglycerophosphate (14-methyl-hexadecanoyl, anteiso-C17) => Phosphatidylglycerol (14-methyl-hexadecanoyl, anteiso-C17) + phosphate  (cytosol)

85. anteisoheptadecanoyl-CDPdiacylglycerol-serine O-phosphatidyltransferase (PSSAAI17), EC 2.7.8.8
   CDP-1,2-dianteisoheptadecanoylglycerol (14-methyl-hexadecanoyl, anteiso-C17) + L-serine => CMP + H+ + Phosphatidylserine (14-methyl-hexadecanoyl, anteiso-C17)  (cytosol)
   Genes: I653_RS01305

86. anteisoheptadecanoyl-phosphatidylserine decarboxylase (PSDAI17), EC 4.1.1.65
   H+ + Phosphatidylserine (14-methyl-hexadecanoyl, anteiso-C17) => CO2 + Phosphatidylethanolamine (14-methyl-hexadecanoyl, anteiso-C17)  (cytosol)
   Genes: I653_RS01315

87. anteisoheptadecanoyl-phosphatidic acid phosphatase (PAAI17P), EC 3.1.3.4
   H2O + 1,2-dianteisoheptadecanoyl-sn-glycerol 3-phosphate (14-methyl-hexadecanoyl, anteiso-C17) => 1,2-Dianteisoheptadecanoyl-sn-glycerol + phosphate  (cytosol)

88. anteisoheptadecanoyl-UDP-glucosyltransferase (monoglucosyl) (AIHDUDPMG)
   1,2-Dianteisoheptadecanoyl-sn-glycerol + UDPglucose <=> H+ + Monoglucosyl-1,2 dianteisoheptadecanoylglycerol + UDP  (cytosol)
   Genes: I653_RS06965 or I653_RS10390

89. anteisoheptadecanoyl-UDP-glucosyltransferase (diglucosyl) (AIHDUPDG)
   Monoglucosyl-1,2 dianteisoheptadecanoylglycerol + UDPglucose <=> Diglucosyl-1,2 dianteisoheptadecanoylglycerol + H+ + UDP  (cytosol)
   Genes: I653_RS06965 or I653_RS10390

90. anteisoheptadecanoyl-Diacylglycerol kinase (IAHDGK), EC 2.7.1.107
   1,2-Dianteisoheptadecanoyl-sn-glycerol + ATP => ADP + H+ + 1,2-dianteisoheptadecanoyl-sn-glycerol 3-phosphate (14-methyl-hexadecanoyl, anteiso-C17)  (cytosol)
   Genes: I653_RS12055